# Alanine, aspartate and glutamate metabolism - Bacillus sp. Man122
KEGG pathway bacm00250
Organism: Bacillus sp. Man122 (Prokaryotes > Bacteria > Bacilli > Bacillus)
Derived from the reference map by orthology, which does not show that the pathway is active here.
Only part of this genome's gene assignments is listed here.
Class: Metabolism > Amino acid metabolism

Reactions:
  L-Glutamate <=> Ammonia + 2-Oxoglutarate. L-Glutamate + NADP+ + H2O <=> 2-Oxoglutarate + Ammonia + NADPH + H+ (R00248, EC 1.4.1.13). Catalysed by glutamate synthase (NADPH) large chain: gltB (MAK48_10185).
  L-Glutamine + 2-Oxoglutarate => L-Glutamate. 2 L-Glutamate + NADP+ <=> L-Glutamine + 2-Oxoglutarate + NADPH + H+ (R00114, EC 1.4.1.13). Catalysed by glutamate synthase (NADPH) large chain: gltB.
  L-Glutamate => L-Glutamine. ATP + L-Glutamate + Ammonia <=> ADP + Orthophosphate + L-Glutamine (R00253, EC 6.3.1.2). Catalysed by glutamine synthetase: glnA (MAK48_09380).
  L-Glutamine => Ammonia + L-Glutamate. L-Glutamine + H2O <=> L-Glutamate + Ammonia (R00256, EC 3.5.1.2). Catalysed by phosphoribosylformylglycinamidine synthase subunit PurQ / glutaminase: purQ (MAK48_03580).
  L-Glutamine => D-Glucosamine 6-phosphate. L-Glutamine + D-Fructose 6-phosphate <=> L-Glutamate + D-Glucosamine 6-phosphate (R00768, EC 2.6.1.16). Catalysed by glutamine---fructose-6-phosphate transaminase (isomerizing): glmS (MAK48_01140).
  L-Glutamine => 5-Phosphoribosylamine. 5-Phosphoribosylamine + Diphosphate + L-Glutamate <=> L-Glutamine + 5-Phospho-alpha-D-ribose 1-diphosphate + H2O (R01072, EC 2.4.2.14). Catalysed by amidophosphoribosyltransferase: purF (MAK48_03590).
  L-Aspartate <=> Oxaloacetate. L-Aspartate + 2-Oxoglutarate <=> Oxaloacetate + L-Glutamate (R00355, EC 2.6.1.1). Catalysed by aspartate aminotransferase: aspB (MAK48_11350).
  L-Asparagine => L-Aspartate. L-Asparagine + H2O <=> L-Aspartate + Ammonia (R00485, EC 3.5.1.1). Catalysed by L-asparaginase: ansZ (MAK48_01595), ansA (MAK48_11965).
  L-Aspartate => Fumarate. L-Aspartate <=> Fumarate + Ammonia (R00490, EC 4.3.1.1). Catalysed by aspartate ammonia-lyase: aspA (MAK48_11960).
  L-Aspartate <=> L-Asparagine. ATP + L-Aspartate + L-Glutamine + H2O <=> AMP + Diphosphate + L-Asparagine + L-Glutamate (R00578, EC 6.3.5.4). Catalysed by asparagine synthase (glutamine-hydrolysing): asnB (MAK48_05860), asnB (MAK48_15625), asnB (MAK48_20595).
  L-Aspartate => N6-(1,2-Dicarboxyethyl)-AMP. GTP + IMP + L-Aspartate <=> GDP + Orthophosphate + N6-(1,2-Dicarboxyethyl)-AMP (R01135, EC 6.3.4.4). Catalysed by adenylosuccinate synthase: purA (MAK48_20915).
  N6-(1,2-Dicarboxyethyl)-AMP => Fumarate. N6-(1,2-Dicarboxyethyl)-AMP <=> Fumarate + AMP (R01083, EC 4.3.2.2). Catalysed by adenylosuccinate lyase: purB (MAK48_03565).
  N-(L-Arginino)succinate => Fumarate. N-(L-Arginino)succinate <=> Fumarate + L-Arginine (R01086, EC 4.3.2.1). Catalysed by argininosuccinate lyase: argH (MAK48_15075).
